One subsystem of metaCycRxns (SysBioChalmers/RAVEN), a genome-scale metabolic model of an organism or community that the file does not name: 4 reactions.

1. rxn11885, EC 4.2.3.48
   Farnesyldiphosphate + H2O => Nerolidol + PPi

2. RXN-11911, EC 1.14.14.59
   Nerolidol + O2 + Red-NADPH-Hemoprotein-Reductases => (3E)-4,8-dimethyl-1,3,7-nonatriene + 1-buten-3-one + Flavin + 2 H2O

3. (2E,6E)-farnesyl-diphosphate diphosphate-lyase [(3R,6E)-nerolidol-forming], EC 4.2.3.49
   Farnesyldiphosphate + H2O => (3R)-(E)-nerolidol + PPi

4. RXN-8619
   (3R)-(E)-nerolidol + NADPH + O2 + H+ => (3E)-4,8-dimethyl-1,3,7-nonatriene + 1-buten-3-one + NADP + 2 H2O
   Evidence: PMID 12481088

Subsystem: (3E)-4,8-dimethylnona-1,3,7-triene biosynthesis I